One subsystem of KBase model GCF_001578185.1, a genome-scale metabolic model of Peribacillus simplex: 11 reactions and 11 genes.
The model file names no subsystems; reactions are grouped by the subsystem or pathway that their identifiers have in BiGG, VMH, KEGG or MetaCyc, so a group may be only a fragment of its pathway.

reaction | equation | compartment | EC | gene rule | PMID
(S)-malate:NAD+ oxidoreductase | NAD + L-Malate <-> NADH + Oxaloacetate + H+ | cytosol | 1.1.1.299, 1.1.1.37 | UP17_RS18155 | -
acetyl-CoA:oxaloacetate C-acetyltransferase (thioester-hydrolysing) | H2O + Acetyl-CoA + Oxaloacetate -> CoA + H+ + Citrate | cytosol | 2.3.3.1, 2.3.3.16, 2.3.3.3 | UP17_RS18165 | -
citrate hydro-lyase (cis-aconitate-forming) | Citrate <-> H2O + cis-Aconitate | cytosol | 4.2.1.3, 4.2.1.4 | UP17_RS10615 | -
isocitrate hydro-lyase (cis-aconitate-forming) | Isocitrate <-> H2O + cis-Aconitate | cytosol | 4.2.1.3 | UP17_RS10615 | -
Succinate:CoA ligase (ADP-forming) | ATP + CoA + Succinate <-> ADP + Phosphate + Succinyl-CoA | cytosol | 6.2.1.5 | UP17_RS02535 and UP17_RS07690 and UP17_RS07695 | -
succinyl-CoA:enzyme N6-(dihydrolipoyl)lysine S-succinyltransferase | Succinyl-CoA + Dihydrolipoamide <-> CoA + S-Succinyldihydrolipoamide | cytosol | 2.3.1.61 | UP17_RS13995 | -
3-Carboxy-1-hydroxypropyl-ThPP:lipoamde | Lipoamide + 3-Carboxy-1-hydroxypropyl-ThPP <-> TPP + S-Succinyldihydrolipoamide | cytosol | 1.2.4.2 | UP17_RS14000 | -
2-Oxoglutarate:Thiamin diphosphate 2-oxidoreductase(decarboxylating | 2-Oxoglutarate + TPP + H+ -> CO2 + 3-Carboxy-1-hydroxypropyl-ThPP | cytosol | 1.2.4.2 | UP17_RS14000 | -
(S)-malate hydro-lyase (fumarate-forming) | L-Malate <-> H2O + Fumarate | cytosol | 4.2.1.2 | UP17_RS02775 or UP17_RS05335 | -
Isocitrate:NADP+ oxidoreductase (decarboxylating) | NADP + Isocitrate <-> NADPH + H+ + Oxalosuccinate | cytosol | 1.1.1.42 | UP17_RS18160 | -
oxalosuccinate carboxy-lyase (2-oxoglutarate-forming) | H+ + Oxalosuccinate -> CO2 + 2-Oxoglutarate | cytosol | 1.1.1.42, 4.1.1.- | UP17_RS18160 | -

Subsystem: Citrate cycle (TCA cycle)